Cardiolipin Biosynthesis CL(18:0/16:1(9Z)/20:4(5Z,8Z,11Z,14Z)/18:0) (SMP0078195, PW079211)

Organism: Bos taurus
Category: Metabolite Pathway / Metabolic
Propagated by homology from SMP0027997

Summary
Cardiolipin (CL) is an important component of the inner mitochondrial membrane where it constitutes about 20% of the total lipid composition. It is essential for the optimal function of numerous enzymes that are involved in mitochondrial energy metabolism. (Wikipedia) Cardiolipin biosynthesis occurs mainly in the mitochondria, but there also exists an alternative synthesis route for CDP-diacylglycerol that takes place in the endoplasmic reticulum. This second route may supplement this pathway. All membrane-localized enzymes are coloured dark green in the image. First, dihydroxyacetone phosphate (or glycerone phosphate) from glycolysis is used by the cytosolic enzyme glycerol-3-phosphate dehydrogenase [NAD(+)] to synthesize sn-glycerol 3-phosphate. Second, the mitochondrial outer membrane enzyme glycerol-3-phosphate acyltransferase esterifies an acyl-group to the sn-1 position of sn-glycerol 3-phosphate to form 1-acyl-sn-glycerol 3-phosphate (lysophosphatidic acid or LPA). Third, the enzyme 1-acyl-sn-glycerol-3-phosphate acyltransferase converts LPA into phosphatidic acid (PA or 1,2-diacyl-sn-glycerol 3-phosphate) by esterifying an acyl-group to the sn-2 position of the glycerol backbone. PA is then transferred to the inner mitochondrial membrane to continue cardiolipin synthesis. Fourth, magnesium-dependent phosphatidate cytidylyltransferase catalyzes the conversion of PA into CDP-diacylglycerol. Fifth, CDP-diacylglycerol--glycerol-3-phosphate 3-phosphatidyltransferase synthesizes phosphatidylglycerophosphate (PGP). Sixth, phosphatidylglycerophosphatase and protein-tyrosine phosphatase dephosphorylates PGP to form phosphatidylglycerol (PG). Last, cardiolipin synthase catalyzes the synthesis of cardiolipin by transferring a phosphatidyl group from a second CDP-diacylglycerol to PG. It requires a divalent metal cation cofactor.

Steps
1. NADH + Dihydroxyacetone phosphate + Hydrogen Ion => NAD + Glycerol 3-phosphate; enzyme: Glycerol-3-phosphate dehydrogenase [NAD(+)], cytoplasmic (GPD1)
2. Stearoyl-CoA + Glycerol 3-phosphate => Coenzyme A + LPA(18:0/0:0); enzyme: Dihydroxyacetone phosphate acyltransferase (GNPAT)
3. LPA(18:0/0:0) + Palmitoleyl-CoA => Coenzyme A + PA(18:0/16:1(9Z)); enzyme: 1-acyl-sn-glycerol-3-phosphate acyltransferase delta (AGPAT4)
4. Transport: PA(18:0/16:1(9Z)) [Mitochondrial Outer Membrane] => PA(18:0/16:1(9Z)) [Mitochondrial Inner Membrane]
5. Cytidine triphosphate + PA(18:0/16:1(9Z)) => Pyrophosphate + CDP-DG(18:0/16:1(9Z)); enzyme: Phosphatidate cytidylyltransferase 2 (CDS2); EC 2.7.7.41
6. CDP-DG(18:0/16:1(9Z)) + Glycerol 3-phosphate => Cytidine monophosphate + PGP(18:0/16:1(9Z)); enzyme: CDP-diacylglycerol--glycerol-3-phosphate 3-phosphatidyltransferase, mitochondrial (PGS1); EC 2.7.8.5
7. Water + PGP(18:0/16:1(9Z)) => PG(18:0/16:1(9Z)) + Phosphate; enzyme: Protein tyrosine phosphatase, mitochondrial 1 (PTPMT1)
8. CDP-DG(20:4(5Z,8Z,11Z,14Z)/18:0) + PG(18:0/16:1(9Z)) => Cytidine monophosphate + CL(18:0/16:1(9Z)/20:4(5Z,8Z,11Z,14Z)/18:0); enzyme: CRLS1 protein (CRLS1)

Linked pathways
Glycolysis via Dihydroxyacetone phosphate

Proteins
Glycerol-3-phosphate dehydrogenase [NAD(+)], cytoplasmic (GPD1, Q5EA88); Phosphatidate cytidylyltransferase 2 (CDS2, A0JNC1); Dihydroxyacetone phosphate acyltransferase (GNPAT, A4IF87); CDP-diacylglycerol--glycerol-3-phosphate 3-phosphatidyltransferase, mitochondrial (PGS1, Q2KJ28); CRLS1 protein (CRLS1, A5PJS7); Protein tyrosine phosphatase, mitochondrial 1 (PTPMT1, Q2NKZ7); 1-acyl-sn-glycerol-3-phosphate acyltransferase delta (AGPAT4, Q5E9R2)

Metabolites
CDP-DG(18:0/16:1(9Z)); CDP-DG(20:4(5Z,8Z,11Z,14Z)/18:0); CL(18:0/16:1(9Z)/20:4(5Z,8Z,11Z,14Z)/18:0); Coenzyme A; Cytidine monophosphate; Cytidine triphosphate; Dihydroxyacetone phosphate; Glycerol 3-phosphate; Hydrogen Ion; LPA(18:0/0:0); NAD; NADH; PA(18:0/16:1(9Z)); PG(18:0/16:1(9Z)); PGP(18:0/16:1(9Z)); Palmitoleyl-CoA; Phosphate; Pyrophosphate; Stearoyl-CoA; Water

References
PMID 22409430, PMID 16305752, PMID 19393038